One subsystem of SRR9205614.asm1 (Gibbons-Lab/2021_microbiome_course_data), a genome-scale metabolic model of an organism or community that the file does not name: 49 reactions and 54 genes.
The model file names no subsystems; reactions are grouped by the subsystem or pathway that their identifiers have in BiGG, VMH, KEGG or MetaCyc, so a group may be only a fragment of its pathway.

1. Calcium / sodium antiporter (1:1)
   Calcium [cytosol] + Sodium [periplasm] ⇌ Calcium [periplasm] + Sodium [cytosol]
   Genes: k141_17_33

2. Iron (II) transport via ABC system (periplasm)
   ATP [cytosol] + Fe2+ [periplasm] + H2O [cytosol] → ADP [cytosol] + Fe2+ [cytosol] + H+ [cytosol] + Phosphate [cytosol]
   Genes: k141_26_132 or k141_82_156

3. Iron (II) transport in via proton symport (periplasm)
   Fe2+ [periplasm] + H+ [periplasm] → Fe2+ [cytosol] + H+ [cytosol]
   Genes: k141_105_231

4. Iron (+2) transport in via permease (no H+)
   Fe2+ [periplasm] → Fe2+ [cytosol]
   Genes: k141_21_22

5. Iron transport from ferric-dicitrate via ABC system (periplasm)
   ATP [cytosol] + Fe(III)dicitrate [periplasm] + H2O [cytosol] → ADP [cytosol] + 2 Citrate [cytosol] + Iron (Fe3+) [cytosol] + H+ [cytosol] + Phosphate [cytosol]
   Genes: k141_22_10 or (k141_22_9 and k141_26_22) or (k141_26_21 and k141_82_200)

6. Fe-enterobactin transport via ABC system (periplasm), EC 3.6.3.34
   ATP [cytosol] + Fe-enterobactin [periplasm] + H2O [cytosol] → ADP [cytosol] + Fe-enterobactin [cytosol] + H+ [cytosol] + Phosphate [cytosol]
   Genes: k141_22_9 and k141_26_22

7. Fe-enterobactin reduction (Fe(III)-unloading)
   2 Fe-enterobactin + Reduced FMN → 2 Enterochelin + 2 Fe2+ + FMN C17H19N4O9P + 2 H+  (cytosol)

8. Enterochelin transport (secretion periplasm)
   Enterochelin [periplasm] + H+ [periplasm] → Enterochelin [extracellular space] + H+ [cytosol]

9. Ferroxidase, EC 1.16.3.1
   4 Fe2+ + 4 H+ + O2 → 4 Iron (Fe3+) + 2 H2O  (periplasm)

10. Iron (III) transport via ABC system (periplasm to cytoplasm), EC 3.6.3.30
   ATP [cytosol] + Iron (Fe3+) [periplasm] + H2O [cytosol] → ADP [cytosol] + Iron (Fe3+) [cytosol] + H+ [cytosol] + Phosphate [cytosol]
   Genes: k141_122_143 or k141_27_22 or (k141_122_143 and k141_25_74)

11. Mercury (Hg+2) ABC transporter (periplasm)
   ATP [cytosol] + H2O [cytosol] + Mercury charged 2 [cytosol] → ADP [cytosol] + H+ [cytosol] + Mercury charged 2 [periplasm] + Phosphate [cytosol]
   Genes: k141_80_92

12. Magnesium (+2) transport in via diffusion
   Magnesium [periplasm] → Magnesium [cytosol]
   Genes: k141_112_9 or k141_87_209

13. Magnesium (Mg+2) ABC transporter (ubtake, periplasm), EC 3.6.3.2
   ATP [cytosol] + H2O [cytosol] + Magnesium [periplasm] → ADP [cytosol] + H+ [cytosol] + Magnesium [cytosol] + Phosphate [cytosol]
   Genes: k141_37_11 or k141_80_115 or (k141_55_117 and k141_87_209)

14. Manganese transport in via permease (no H+)
   Manganese [periplasm] → Manganese [cytosol]
   Genes: k141_21_22

15. Manganese Mn2 transport via ABC system periplasm, EC 3.6.3.35
   ATP [cytosol] + H2O [cytosol] + Manganese [periplasm] → ADP [cytosol] + H+ [cytosol] + Manganese [cytosol] + Phosphate [cytosol]
   Genes: k141_125_23 or k141_26_132 or k141_80_213 or k141_83_52

16. Sodium transport out via proton antiport (cytoplasm to periplasm)
   H+ [periplasm] + Sodium [cytosol] → H+ [cytosol] + Sodium [periplasm]
   Genes: k141_101_52 or k141_45_73 or k141_52_41 or k141_73_112

17. Ammonia reversible transport (periplasm)
   Ammonium [periplasm] ⇌ Ammonium [cytosol]
   Genes: k141_105_114 (can also be spontaneous)

18. O2 transport via diffusion (periplasm)
   O2 [periplasm] ⇌ O2 [cytosol]
   Genes: none (spontaneous)

19. Phosphate reversible transport via symport (periplasm)
   H+ [periplasm] + Phosphate [periplasm] → H+ [cytosol] + Phosphate [cytosol]
   Genes: k141_45_72

20. Phosphate export via facillated diffusion (periplasm)
   Phosphate [cytosol] → Phosphate [periplasm]
   Genes: k141_80_111

21. Phosphate transport via ABC system (uptake, periplasm), EC 3.6.3.27
   ATP [cytosol] + H2O [cytosol] + Phosphate [periplasm] → ADP [cytosol] + H+ [cytosol] + 2 Phosphate [cytosol]
   Genes: k141_115_22 and k141_115_23 and k141_115_24

22. Salmochelin S4 Fe III transport via ABC system periplasm
   ATP [cytosol] + H2O [cytosol] + Salmochelin-S4-Fe-III [periplasm] → ADP [cytosol] + H+ [cytosol] + Phosphate [cytosol] + Salmochelin-S4-Fe-III [cytosol]
   Genes: k141_22_9 and k141_26_22

23. Salmochelin S4 Fe III reduction Fe III unloading
   FADH2 + 2 Salmochelin-S4-Fe-III → FAD + 2 Fe2+ + 4 H+ + 2 Salmochelin-S4  (cytosol)

24. Salmochelin S4 transport secretion periplasm
   H+ [periplasm] + Salmochelin-S4 [periplasm] → H+ [cytosol] + Salmochelin-S4 [extracellular space]

25. Selenite transport via diffusion, cytosol
   Selenite [extracellular space] ⇌ Selenite [cytosol]

26. Selenate transport via proton symport (periplasm)
   2 H+ [periplasm] + Selenate [periplasm] → 2 H+ [cytosol] + Selenate [cytosol]
   Genes: k141_96_4

27. Sulfate transport in via proton symport (periplasm to cytoplasm)
   H+ [periplasm] + Sulfate [periplasm] → H+ [cytosol] + Sulfate [cytosol]
   Genes: k141_125_101

28. Sulfate transport via ABC system (periplasm), EC 3.6.3.25
   ATP [cytosol] + H2O [cytosol] + Sulfate [periplasm] → ADP [cytosol] + H+ [cytosol] + Phosphate [cytosol] + Sulfate [cytosol]
   Genes: k141_115_23 or k141_26_22 or k141_82_110 or k141_82_200 or k141_96_4 or (k141_115_23 and k141_82_110)

29. Thiosulfate transport via ABC system (periplasm), EC 3.6.3.25
   ATP [cytosol] + H2O [cytosol] + Thiosulfate [periplasm] → ADP [cytosol] + H+ [cytosol] + Phosphate [cytosol] + Thiosulfate [cytosol]
   Genes: k141_82_200 or k141_96_4

30. Cadmium (Cd+2) ABC transporter (periplasm), EC 3.6.3.3, 3.6.3.46
   ATP [cytosol] + Cadmium [cytosol] + H2O [cytosol] → ADP [cytosol] + Cadmium [periplasm] + H+ [cytosol] + Phosphate [cytosol]
   Genes: k141_80_92

31. Cadmium (+2) transport in via permease (no H+)
   Cadmium [periplasm] → Cadmium [cytosol]
   Genes: k141_21_22

32. Chloride transport out via proton antiport (2:1) (periplasm)
   2 Chloride [cytosol] + H+ [periplasm] → 2 Chloride [periplasm] + H+ [cytosol]
   Genes: k141_45_58 or k141_46_94

33. Chloride ion transport in via diffusion (periplasm)
   Chloride [periplasm] → Chloride [cytosol]

34. Cobalt (Co+2) ABC transporter (periplasm)
   ATP [cytosol] + Co2+ [cytosol] + H2O [cytosol] → ADP [cytosol] + Co2+ [periplasm] + H+ [cytosol] + Phosphate [cytosol]
   Genes: k141_80_92 or k141_82_200

35. Cobalt transport in via permease (no H+)
   Co2+ [periplasm] → Co2+ [cytosol]
   Genes: k141_112_9 or k141_21_22

36. Cobalt II transport via ABC system periplasm I
   ATP [cytosol] + Co2+ [periplasm] + H2O [cytosol] → ADP [cytosol] + Co2+ [cytosol] + H+ [cytosol] + Phosphate [cytosol]
   Genes: k141_73_104 or k141_82_200

37. Copper (Cu+2) ABC transporter (periplasm), EC 3.6.3.4
   ATP [cytosol] + Copper [cytosol] + H2O [cytosol] → ADP [cytosol] + Copper [periplasm] + H+ [cytosol] + Phosphate [cytosol]
   Genes: k141_80_92 or k141_83_252

38. Copper transport in via permease (no H+)
   Copper [periplasm] → Copper [cytosol]
   Genes: k141_21_22

39. Potassium ABC transporter (periplasm), EC 3.6.3.10, 3.6.3.12
   ATP [cytosol] + H2O [cytosol] + Potassium [periplasm] → ADP [cytosol] + H+ [cytosol] + Potassium [cytosol] + Phosphate [cytosol]
   Genes: (k141_75_2 and k141_75_3) or (k141_75_2 and k141_75_3 and k141_75_4) or (k141_75_2 and k141_75_3 and k141_75_4 and k141_75_6)

40. Potassium transport out via proton antiport (periplasm)
   H+ [periplasm] + Potassium [cytosol] → H+ [cytosol] + Potassium [periplasm]
   Genes: k141_21_39 or k141_45_134 or k141_45_73 or k141_64_43 or k141_87_165

41. Potassium transport in via proton symport (periplasm)
   H+ [periplasm] + Potassium [periplasm] → H+ [cytosol] + Potassium [cytosol]
   Genes: k141_45_42 or k141_55_106 or k141_55_115 or k141_87_134

42. Nickle (Ni+2) ABC transporter (periplasm), EC 3.6.3.24
   ATP [cytosol] + H2O [cytosol] + Nickel [cytosol] → ADP [cytosol] + H+ [cytosol] + Nickel [periplasm] + Phosphate [cytosol]
   Genes: k141_80_92

43. Nickel (+2) transport in via permease (no H+)
   Nickel [periplasm] → Nickel [cytosol]
   Genes: k141_112_9

44. Nickel transport via ABC system (uptake, periplasm), EC 3.6.3.24
   ATP [cytosol] + H2O [cytosol] + Nickel [periplasm] → ADP [cytosol] + H+ [cytosol] + Nickel [cytosol] + Phosphate [cytosol]
   Genes: k141_37_11 or k141_73_282 or k141_77_99 or k141_82_200

45. Nitrite transport in via proton symport, reversible (periplasm)
   H+ [periplasm] + Nitrite [periplasm] → H+ [cytosol] + Nitrite [cytosol]
   Genes: k141_87_126

46. Nitrate transport in via nitrite antiport (periplasm)
   Nitrite [cytosol] + Nitrate [periplasm] → Nitrite [periplasm] + Nitrate [cytosol]

47. Zinc (Zn+2) ABC transporter, efflux (periplasm), EC 3.6.3.5
   ATP [cytosol] + H2O [cytosol] + Zinc [cytosol] → ADP [cytosol] + H+ [cytosol] + Phosphate [cytosol] + Zinc [periplasm]
   Genes: k141_80_92

48. Zinc transport in via permease (no H+)
   Zinc [periplasm] → Zinc [cytosol]
   Genes: k141_21_22

49. Zinc (Zn+2) transport via ABC system (periplasm), EC 3.6.3.5
   ATP [cytosol] + H2O [cytosol] + Zinc [periplasm] → ADP [cytosol] + H+ [cytosol] + Phosphate [cytosol] + Zinc [cytosol]
   Genes: k141_125_23 or k141_83_52 or (k141_125_23 and k141_26_132)

Subsystem: Inorganic Ion Transport and Metabolism